Terpenoid backbone biosynthesis in Enterococcus faecalis 2924
Subsystem of AGORA2 Enterococcus faecalis 2924, a genome-scale metabolic model of Enterococcus faecalis 2924, version 2.01. It holds 12 reactions and 6 genes.

1. 1-deoxy-D-xylulose 5-phosphate synthase, EC 4.1.3.37
   Glyceraldehyde 3-phosphate + proton + Pyruvate → Carbon dioxide + 1-deoxy-D-xylulose 5-phosphate  (cytosol)

2. 1-deoxy-D-xylulose reductoisomerase, EC 1.1.1.267
   1-deoxy-D-xylulose 5-phosphate + proton + Nicotinamide adenine dinucleotide phosphate - reduced → 2-C-methyl-D-erythritol 4-phosphate + Nicotinamide adenine dinucleotide phosphate  (cytosol)

3. 2-C-methyl-D-erythritol 4-phosphate cytidylyltransferase, EC 2.7.7.60
   2-C-methyl-D-erythritol 4-phosphate + CTP + proton → 4-(cytidine 5-diphospho)-2-C-methyl-D-erythritol + Diphosphate  (cytosol)
   Genes: Q9O_RS12320

4. 4-(cytidine 5-diphospho)-2-C-methyl-D-erythritol kinase, EC 2.7.1.148
   4-(cytidine 5-diphospho)-2-C-methyl-D-erythritol + ATP → 2-phospho-4-(cytidine 5-diphospho)-2-C-methyl-D-erythritol + ADP + proton  (cytosol)
   Genes: Q9O_RS04005

5. 2-C-methyl-D-erythritol 2,4-cyclodiphosphate synthase, EC 4.6.1.12
   2-phospho-4-(cytidine 5-diphospho)-2-C-methyl-D-erythritol → 2-C-methyl-D-erythritol 2,4-cyclodiphosphate + CMP  (cytosol)
   Genes: Q9O_RS03960

6. 2C-methyl-D-erythritol 2,4 cyclodiphosphate dehydratase, EC 1.17.7.1
   2-C-methyl-D-erythritol 2,4-cyclodiphosphate + Nicotinamide adenine dinucleotide - reduced → 1-hydroxy-2-methyl-2-(E)-butenyl 4-diphosphate + Water + Nicotinamide adenine dinucleotide  (cytosol)

7. 1-hydroxy-2-methyl-2-(E)-butenyl 4-diphosphate reductase (dmpp), EC 1.17.1.2
   1-hydroxy-2-methyl-2-(E)-butenyl 4-diphosphate + proton + Nicotinamide adenine dinucleotide - reduced → Dimethylallyl diphosphate + Water + Nicotinamide adenine dinucleotide  (cytosol)

8. geranylgeranyltranstransferase, EC 2.5.1.81
   2-trans,6-trans,10-trans-geranylgeranyl diphosphate(3-) + Isopentenyl diphosphate → all-trans-Pentaprenyl diphosphate + Diphosphate  (cytosol)
   Genes: (Q9O_RS12045 or Q9O_RS16730) or Q9O_RS16725

9. trans-pentaprenyltranstransferase, EC 2.5.1.90
   Isopentenyl diphosphate + all-trans-Pentaprenyl diphosphate → all-trans-Hexaprenyl diphosphate + Diphosphate  (cytosol)
   Genes: (Q9O_RS12045 or Q9O_RS16730) or Q9O_RS16725

10. trans-hexaprenyltranstransferase, EC 2.5.1.30
   all-trans-Hexaprenyl diphosphate + Isopentenyl diphosphate → all-trans-Heptaprenyl diphosphate + Diphosphate  (cytosol)
   Genes: Q9O_RS16725 and (Q9O_RS16730 or Q9O_RS12045)

11. all-trans-Heptaprenyltransferase, EC 2.5.1.90
   all-trans-Heptaprenyl diphosphate + Isopentenyl diphosphate → all-trans-Octaprenyl diphosphate + Diphosphate  (cytosol)

12. prenyl transferase, EC 2.5.1.30
   Farnesyl diphosphate + 4 Isopentenyl diphosphate → all-trans-Heptaprenyl diphosphate + 4 Diphosphate  (cytosol)

Genes: Q9O_RS04005, Q9O_RS12045, Q9O_RS16730, Q9O_RS16725, Q9O_RS03960, Q9O_RS12320